# Pyruvate metabolism - Arthrobacter sp. MN05-02
KEGG pathway artm00620
Organism: Arthrobacter sp. MN05-02 (Prokaryotes > Bacteria > Actinomycetota > Arthrobacter)
Projected from a reference pathway through KEGG orthologs, so not all of it need apply to this organism.
Only part of this genome's gene assignments is listed here.
Class: Metabolism > Carbohydrate metabolism

Phosphate acetyltransferase-acetate kinase pathway, acetyl-CoA => acetate (module M00579, complete in this genome):
1) Acetyl-CoA <=> Acetyl phosphate. Acetyl-CoA + Orthophosphate <=> CoA + Acetyl phosphate (R00230, EC 2.3.1.8). Catalysed by phosphate acetyltransferase: MN0502_01420.
2) Acetyl phosphate <=> Acetate. ATP + Acetate <=> ADP + Acetyl phosphate (R00315, EC 2.7.2.1). Catalysed by acetate kinase: ackA (MN0502_01410).

Further reactions:
  Pyruvate + Thiamin diphosphate => 2-(alpha-Hydroxyethyl)thiamine diphosphate. Pyruvate + Thiamin diphosphate <=> 2-(alpha-Hydroxyethyl)thiamine diphosphate + CO2 (R00014, EC 1.2.4.1). Catalysed by pyruvate dehydrogenase E1 component: aceE (MN0502_18980).
  2-(alpha-Hydroxyethyl)thiamine diphosphate + Enzyme N6-(lipoyl)lysine <=> [Dihydrolipoyllysine-residue acetyltransferase] S-acetyldihydrolipoyllysine + Thiamin diphosphate (R03270, EC 1.2.4.1). Catalysed by pyruvate dehydrogenase E1 component: aceE.
  Enzyme N6-(dihydrolipoyl)lysine <=> Enzyme N6-(lipoyl)lysine. Enzyme N6-(dihydrolipoyl)lysine + NAD+ <=> Enzyme N6-(lipoyl)lysine + NADH + H+ (R07618, EC 1.8.1.4). Catalysed by dihydrolipoyl dehydrogenase: pdhD (MN0502_13830).
  Phosphoenolpyruvate => Oxaloacetate. Orthophosphate + Oxaloacetate <=> H2O + Phosphoenolpyruvate + CO2 (R00345, EC 4.1.1.31). Catalysed by phosphoenolpyruvate carboxylase: ppc (MN0502_04330).
  Acetate <=> Acetyl adenylate. ATP + Acetate <=> Diphosphate + Acetyl adenylate (R00316, EC 6.2.1.1). Catalysed by acetyl-CoA synthetase: acs (MN0502_03920), acsA (MN0502_28020).
  Acetyl adenylate <=> Acetyl-CoA. Acetyl adenylate + CoA <=> AMP + Acetyl-CoA (R00236, EC 6.2.1.1). Catalysed by acetyl-CoA synthetase: acs, acsA.
  Acetyl-CoA => alpha-Isopropylmalate. alpha-Isopropylmalate + CoA <=> Acetyl-CoA + 3-Methyl-2-oxobutanoic acid + H2O (R01213, EC 2.3.3.13). Catalysed by 2-isopropylmalate synthase: leuA (MN0502_17630).
  Oxaloacetate <=> Phosphoenolpyruvate. GTP + Oxaloacetate <=> GDP + Phosphoenolpyruvate + CO2 (R00431, EC 4.1.1.32). Catalysed by phosphoenolpyruvate carboxykinase (GTP): pckA (MN0502_04590).
  Oxaloacetate <=> Phosphoenolpyruvate. ITP + Oxaloacetate <=> IDP + Phosphoenolpyruvate + CO2 (R00726, EC 4.1.1.32). Catalysed by phosphoenolpyruvate carboxykinase (GTP): pckA.
  (S)-Malate <=> Fumarate. (S)-Malate <=> Fumarate + H2O (R01082, EC 4.2.1.2). Catalysed by fumarate hydratase, class II: fumC (MN0502_09570).
  (S)-Malate <=> Oxaloacetate. (S)-Malate + FAD <=> Oxaloacetate + FADH2 (R01257, EC 1.1.5.4). Catalysed by malate dehydrogenase (quinone): mqo (MN0502_20510).
  Ethanol <=> Acetaldehyde. Ethanol + NADP+ <=> Acetaldehyde + NADPH + H+ (R00746, EC 1.1.1.2). Catalysed by alcohol dehydrogenase (NADP+): adh (MN0502_17150).
  Acetaldehyde <=> Acetate. Acetaldehyde + NADP+ + H2O <=> Acetate + NADPH + H+ (R00711, EC 1.2.1.-). Catalysed by aldehyde dehydrogenase: MN0502_26520.
  Ethanol <=> Acetaldehyde. Ethanol + NAD+ <=> Acetaldehyde + NADH + H+ (R00754, EC 1.1.1.1). Catalysed by alcohol dehydrogenase: MN0502_03180; S-(hydroxymethyl)glutathione dehydrogenase / alcohol dehydrogenase: MN0502_07220.

Modules complete in this genome:
  Phosphate acetyltransferase-acetate kinase pathway, acetyl-CoA => acetate (M00579)
